# Bacterial chemotaxis - Clostridioides difficile 630Derm
KEGG pathway pdf02030
Organism: Clostridioides difficile 630Derm (Prokaryotes > Bacteria > Clostridia > Clostridioides)
The steps and any description are KEGG's general ones. This genome's genes are matched to them by orthology.
Class: Cellular Processes > Cell motility

[Interactions and regulation (reference wiring, genes placed by orthology)]
  cheA activates cheY and cheB by phosphorylation.
  cheB activates and inhibits CD630DERM_05380 [mcp] by demethylation.
  CD630DERM_05380 [mcp] activates the complex of cheW + cheA.
  cheY acts indirectly on the complex of fliN1/fliN + fliM + fliG.
  cheY dissociates from cheC.
  cheC binds cheD.
  cheD activates CD630DERM_05380 [mcp].
  The complex of fliN1/fliN + fliM + fliG acts indirectly on the complex of motA/CD630DERM_07440 [motA] + motB/CD630DERM_07450 [motB].
  cheR activates and inhibits CD630DERM_05380 [mcp] by methylation.
  fliN1/fliN inhibits cheY by dephosphorylation.
  D-Ribose activates rbsB/CD630DERM_15890 [rbsB].

[Genes]
  CD630DERM_05380: putative methyl-accepting chemotaxisreceptor,MCP family [K03406]
  CD630DERM_15890: ABC-type transport system, sugar-familyextracellular solute-binding protein [K10439]
  rbsB (CD630DERM_03000): ABC-type transport system, ribose-specificextracellular solute-binding protein [K10439]
  cheA (CD630DERM_05390): Chemotaxis protein CheA [K03407; EC 2.7.13.3]
  cheW (CD630DERM_05360): Purine-binding chemotaxis protein CheW [K03408]
  cheW (CD630DERM_05400): Chemotaxis protein CheW [K03408]
  cheY (CD630DERM_05330): Chemotaxis protein CheY [K03413]
  cheC (CD630DERM_05340): Chemotaxis protein CheY-P phosphatase CheC [K03410]
  cheB (CD630DERM_05420): putative protein-glutamate methylesterase [K03412; EC 3.1.1.61, 3.5.1.44]
  cheD (CD630DERM_05350): Probable chemoreceptor glutamine deamidase CheD [K03411; EC 3.5.1.44]
  cheR (CD630DERM_05410): Methyl-accepting chemotaxis proteinsmethyltransferase, MCP family [K00575; EC 2.1.1.80]
  fliG (CD630DERM_02490): Flagellar motor switch protein FliG [K02410]
  fliM (CD630DERM_02700): Flagellar motor switch protein FliM [K02416]
  fliN1 (CD630DERM_02710): Flagellar motor switch phosphatase FliN1 [K02417]
  fliN (CD630DERM_02280): Flagellar motor switch protein FliN [K02417]
  motA (CD630DERM_02560): Flagellar motor rotation protein MotA [K02556]
  CD630DERM_07440: putative MotA/TolQ/ExbB proton channel [K02556]
  motB (CD630DERM_02570): Flagellar motor rotation protein MotB(Chemotaxis protein MotB) [K02557]
  CD630DERM_07450: putative OmpA/MotB proton channel [K02557]
